# Cardiolipin Biosynthesis CL(i-12:0/i-17:0/a-13:0/i-18:0) (SMP0052708, PW053616)

Organism: Homo sapiens
Category: Disease

## Description
Cardiolipin (CL) is an important component of the inner mitochondrial membrane where it constitutes about 20% of the total lipid composition. It is essential for the optimal function of numerous enzymes that are involved in mitochondrial energy metabolism. (Wikipedia) Cardiolipin biosynthesis occurs mainly in the mitochondria, but there also exists an alternative synthesis route for CDP-diacylglycerol that takes place in the endoplasmic reticulum. This second route may supplement this pathway. All membrane-localized enzymes are coloured dark green in the image. First, dihydroxyacetone phosphate (or glycerone phosphate) from glycolysis is used by the cytosolic enzyme glycerol-3-phosphate dehydrogenase [NAD(+)] to synthesize sn-glycerol 3-phosphate. Second, the mitochondrial outer membrane enzyme glycerol-3-phosphate acyltransferase esterifies an acyl-group to the sn-1 position of sn-glycerol 3-phosphate to form 1-acyl-sn-glycerol 3-phosphate (lysophosphatidic acid or LPA). Third, the enzyme 1-acyl-sn-glycerol-3-phosphate acyltransferase converts LPA into phosphatidic acid (PA or 1,2-diacyl-sn-glycerol 3-phosphate) by esterifying an acyl-group to the sn-2 position of the glycerol backbone. PA is then transferred to the inner mitochondrial membrane to continue cardiolipin synthesis. Fourth, magnesium-dependent phosphatidate cytidylyltransferase catalyzes the conversion of PA into CDP-diacylglycerol. Fifth, CDP-diacylglycerol--glycerol-3-phosphate 3-phosphatidyltransferase synthesizes phosphatidylglycerophosphate (PGP). Sixth, phosphatidylglycerophosphatase and protein-tyrosine phosphatase dephosphorylates PGP to form phosphatidylglycerol (PG). Last, cardiolipin synthase catalyzes the synthesis of cardiolipin by transferring a phosphatidyl group from a second CDP-diacylglycerol to PG. It requires a divalent metal cation cofactor. Newly synthesized cardiolipins undergo remodeling, a process carried out by the enzyme tafazzin. A mutated tafazzin gene disrupts this post-synthetic remodeling and causes Barth syndrome (BTHS), an X-linked human disease (PMID: 16973164). BTHS patients seem to lack acyl specificity and consequently, many potential cardiolipin species can exist (PMID: 16226238).

## Reactions
1. NADH + Dihydroxyacetone phosphate + Hydrogen Ion => NAD + Glycerol 3-phosphate; catalysed by Glycerol-3-phosphate dehydrogenase [NAD(+)], cytoplasmic (GPD1)
2. Isododecanoyl-CoA + Glycerol 3-phosphate => Coenzyme A + LPA(i-12:0/0:0); catalysed by Glycerol-3-phosphate acyltransferase 1, mitochondrial (GPAM)
3. LPA(i-12:0/0:0) + Isoheptadecanoyl-CoA => Coenzyme A + PA(i-12:0/i-17:0); catalysed by 1-acyl-sn-glycerol-3-phosphate acyltransferase epsilon (AGPAT5)
4. Cytidine triphosphate + PA(i-12:0/i-17:0) => CDP-DG(i-12:0/i-17:0) + Pyrophosphate; catalysed by Phosphatidate cytidylyltransferase 2 (CDS2); EC 2.7.7.41
5. CDP-DG(i-12:0/i-17:0) + Glycerol 3-phosphate => Cytidine monophosphate + PGP(i-12:0/i-17:0); catalysed by CDP-diacylglycerol--glycerol-3-phosphate 3-phosphatidyltransferase, mitochondrial (PGS1); EC 2.7.8.5
6. PGP(i-12:0/i-17:0) + Water => PG(i-12:0/i-17:0) + Phosphate; catalysed by Phosphatidylglycerophosphatase and protein-tyrosine phosphatase 1 (PTPMT1)
7. CDP-DG(a-13:0/i-18:0) + PG(i-12:0/i-17:0) => Cytidine monophosphate + CL(i-12:0/i-17:0/a-13:0/i-18:0); catalysed by Cardiolipin synthase (CRLS1)

## Linked pathways
Glycolysis via Dihydroxyacetone phosphate

## Proteins
Phosphatidate cytidylyltransferase 2 (CDS2, O95674); Cardiolipin synthase (CRLS1, Q9UJA2); CDP-diacylglycerol--glycerol-3-phosphate 3-phosphatidyltransferase, mitochondrial (PGS1, Q32NB8); Glycerol-3-phosphate acyltransferase 1, mitochondrial (GPAM, Q9HCL2); Glycerol-3-phosphate dehydrogenase [NAD(+)], cytoplasmic (GPD1, P21695); Phosphatidylglycerophosphatase and protein-tyrosine phosphatase 1 (PTPMT1, Q8WUK0); 1-acyl-sn-glycerol-3-phosphate acyltransferase epsilon (AGPAT5, Q9NUQ2)

## Metabolites
CDP-DG(a-13:0/i-18:0); CDP-DG(i-12:0/i-17:0); CL(i-12:0/i-17:0/a-13:0/i-18:0); Coenzyme A; Cytidine monophosphate; Cytidine triphosphate; Dihydroxyacetone phosphate; Glycerol 3-phosphate; Hydrogen Ion; Isododecanoyl-CoA; Isoheptadecanoyl-CoA; LPA(i-12:0/0:0); NAD; NADH; PA(i-12:0/i-17:0); PG(i-12:0/i-17:0); PGP(i-12:0/i-17:0); Phosphate; Pyrophosphate; Water

## References
PMID 16678169, PMID 21173190, PMID 22409430, PMID 18238778, PMID 16460752, PMID 24549054, PMID 7772607, PMID 14702039, PMID 17974005